Methionine and cysteine metabolism in an organism or community that the file does not name
Subsystem of MegaModel for ASV00027 from 2 GCFs (ModelSEED/ProjectNotebooks), a genome-scale metabolic model of an organism or community that the file does not name. It holds 4 reactions and 5 genes.
The model file names no subsystems; reactions are grouped by the subsystem or pathway that their identifiers have in BiGG, VMH, KEGG or MetaCyc, so a group may be only a fragment of its pathway.

- S-Adenosyl-L-homocysteine + H2O <=> S-Ribosyl-L-homocysteine + Adenine in the cytosol. S-adenosylhomocysteine nucleosidase reversible (EC 3.2.2.9), encoded by g.3277.peg.1661 and g.3277.peg.1661.
- Acetyl-CoA + L-serine => O-Acetyl-L-serine + CoA in the cytosol. Serine acetyltransferase (EC 2.3.1.30), encoded by 762966.3.1389_3.peg or 762966.3.79_1.peg.
- Reduced thioredoxin + thiosulfate(2-) + O-Acetyl-L-serine <=> Sulfite + Oxidized thioredoxin + Acetate + L-cysteine + H+ in the cytosol. cysteine synthase (Thiosulfate) (EC 2.5.1.47), encoded by 762966.3.peg.1271.
- L-serine => Ammonium + Pyruvate in the cytosol. L-Serine Ammonia-Lyase Ec:4.3.1.17, encoded by g.3277.peg.365.

Genes: g.3277.peg.1661, 762966.3.peg.1271, 762966.3.1389_3.peg, 762966.3.79_1.peg, g.3277.peg.365